# Fatty acid metabolism - Pan troglodytes (chimpanzee) (part 1 of 2)
KEGG pathway ptr01212
Organism: Pan troglodytes (chimpanzee) (Eukaryotes > Animals > Mammals > Primates)
Genes are placed on KEGG's reference pathway by orthology. The organism may not use every step.
Class: Pathway map

Fatty acid biosynthesis, elongation (module M00083, complete in this genome):
1) Acetyl-[acyl-carrier protein] + Malonyl-[acyl-carrier protein] => Acetoacetyl-[acp]. Acetyl-[acyl-carrier protein] + Malonyl-[acyl-carrier protein] <=> Acetoacetyl-[acp] + CO2 + Acyl-carrier protein (R04355, EC 2.3.1.179, 2.3.1.85). Catalysed by fatty acid synthase, animal type: FASN (454986); 3-oxoacyl-[acyl-carrier-protein] synthase II: OXSM (460234).
2) Acetoacetyl-[acp] => (3R)-3-Hydroxybutanoyl-[acyl-carrier protein]. (3R)-3-Hydroxybutanoyl-[acyl-carrier protein] + NADP+ <=> Acetoacetyl-[acp] + NADPH + H+ (R04533, EC 2.3.1.85, 1.1.1.-). Catalysed by fatty acid synthase, animal type: FASN; carbonyl reductase 4 / 3-oxoacyl-[acyl-carrier protein] reductase beta subunit: CBR4 (471344).
3) (3R)-3-Hydroxybutanoyl-[acyl-carrier protein] => But-2-enoyl-[acyl-carrier protein]. (3R)-3-Hydroxybutanoyl-[acyl-carrier protein] <=> But-2-enoyl-[acyl-carrier protein] + H2O (R04428, EC 2.3.1.85, 4.2.1.-). Catalysed by fatty acid synthase, animal type: FASN; 3-hydroxyacyl-thioester dehydratase, animal type: RPP14 (112204078), HTD2 (134809453).
4) But-2-enoyl-[acyl-carrier protein] => Butyryl-[acp]. Butyryl-[acp] + NADP+ <=> But-2-enoyl-[acyl-carrier protein] + NADPH + H+ (R04430, EC 2.3.1.85, 1.3.1.-). Catalysed by fatty acid synthase, animal type: FASN; mitochondrial enoyl-[acyl-carrier protein] reductase / trans-2-enoyl-CoA reductase: MECR (456690).
5) Butyryl-[acp] + Malonyl-[acyl-carrier protein] => 3-Oxohexanoyl-[acp]. Butyryl-[acp] + Malonyl-[acyl-carrier protein] <=> 3-Oxohexanoyl-[acp] + CO2 + Acyl-carrier protein (R04952, EC 2.3.1.179, 2.3.1.85). Catalysed by fatty acid synthase, animal type: FASN; 3-oxoacyl-[acyl-carrier-protein] synthase II: OXSM.
6) 3-Oxohexanoyl-[acp] => (3R)-3-Hydroxyhexanoyl-[acyl-carrier protein]. (3R)-3-Hydroxyhexanoyl-[acyl-carrier protein] + NADP+ <=> 3-Oxohexanoyl-[acp] + NADPH + H+ (R04953, EC 2.3.1.85, 1.1.1.-). Catalysed by fatty acid synthase, animal type: FASN; carbonyl reductase 4 / 3-oxoacyl-[acyl-carrier protein] reductase beta subunit: CBR4.
7) (3R)-3-Hydroxyhexanoyl-[acyl-carrier protein] => trans-Hex-2-enoyl-[acp]. (3R)-3-Hydroxyhexanoyl-[acyl-carrier protein] <=> trans-Hex-2-enoyl-[acp] + H2O (R04954, EC 2.3.1.85, 4.2.1.-). Catalysed by fatty acid synthase, animal type: FASN; 3-hydroxyacyl-thioester dehydratase, animal type: RPP14, HTD2.
8) trans-Hex-2-enoyl-[acp] => Hexanoyl-[acp]. Hexanoyl-[acp] + NADP+ <=> trans-Hex-2-enoyl-[acp] + NADPH + H+ (R04956, EC 2.3.1.85, 1.3.1.-). Catalysed by fatty acid synthase, animal type: FASN; mitochondrial enoyl-[acyl-carrier protein] reductase / trans-2-enoyl-CoA reductase: MECR.
9) Hexanoyl-[acp] + Malonyl-[acyl-carrier protein] => 3-Oxooctanoyl-[acp]. Hexanoyl-[acp] + Malonyl-[acyl-carrier protein] <=> 3-Oxooctanoyl-[acp] + CO2 + Acyl-carrier protein (R04957, EC 2.3.1.179, 2.3.1.85). Catalysed by fatty acid synthase, animal type: FASN; 3-oxoacyl-[acyl-carrier-protein] synthase II: OXSM.
10) 3-Oxooctanoyl-[acp] => (3R)-3-Hydroxyoctanoyl-[acyl-carrier protein]. (3R)-3-Hydroxyoctanoyl-[acyl-carrier protein] + NADP+ <=> 3-Oxooctanoyl-[acp] + NADPH + H+ (R04536, EC 2.3.1.85, 1.1.1.-). Catalysed by fatty acid synthase, animal type: FASN; carbonyl reductase 4 / 3-oxoacyl-[acyl-carrier protein] reductase beta subunit: CBR4.
11) (3R)-3-Hydroxyoctanoyl-[acyl-carrier protein] => trans-Oct-2-enoyl-[acp]. (3R)-3-Hydroxyoctanoyl-[acyl-carrier protein] <=> trans-Oct-2-enoyl-[acp] + H2O (R04537, EC 2.3.1.85, 4.2.1.-). Catalysed by fatty acid synthase, animal type: FASN; 3-hydroxyacyl-thioester dehydratase, animal type: RPP14, HTD2.
12) trans-Oct-2-enoyl-[acp] => Octanoyl-[acp]. Octanoyl-[acp] + NADP+ <=> trans-Oct-2-enoyl-[acp] + NADPH + H+ (R04959, EC 2.3.1.85, 1.3.1.-). Catalysed by fatty acid synthase, animal type: FASN; mitochondrial enoyl-[acyl-carrier protein] reductase / trans-2-enoyl-CoA reductase: MECR.
13) Octanoyl-[acp] + Malonyl-[acyl-carrier protein] => 3-Oxodecanoyl-[acp]. Octanoyl-[acp] + Malonyl-[acyl-carrier protein] <=> 3-Oxodecanoyl-[acp] + CO2 + Acyl-carrier protein (R04960, EC 2.3.1.179, 2.3.1.85). Catalysed by fatty acid synthase, animal type: FASN; 3-oxoacyl-[acyl-carrier-protein] synthase II: OXSM.
14) 3-Oxodecanoyl-[acp] => (3R)-3-Hydroxydecanoyl-[acyl-carrier protein]. (3R)-3-Hydroxydecanoyl-[acyl-carrier protein] + NADP+ <=> 3-Oxodecanoyl-[acp] + NADPH (R04534, EC 2.3.1.85, 1.1.1.-). Catalysed by fatty acid synthase, animal type: FASN; carbonyl reductase 4 / 3-oxoacyl-[acyl-carrier protein] reductase beta subunit: CBR4.
15) (3R)-3-Hydroxydecanoyl-[acyl-carrier protein] => trans-Dec-2-enoyl-[acp]. (3R)-3-Hydroxydecanoyl-[acyl-carrier protein] <=> trans-Dec-2-enoyl-[acp] + H2O (R04535, EC 2.3.1.85, 4.2.1.-). Catalysed by fatty acid synthase, animal type: FASN; 3-hydroxyacyl-thioester dehydratase, animal type: RPP14, HTD2.
16) trans-Dec-2-enoyl-[acp] => Decanoyl-[acp]. Decanoyl-[acp] + NADP+ <=> trans-Dec-2-enoyl-[acp] + NADPH + H+ (R04962, EC 2.3.1.85, 1.3.1.-). Catalysed by fatty acid synthase, animal type: FASN; mitochondrial enoyl-[acyl-carrier protein] reductase / trans-2-enoyl-CoA reductase: MECR.
17) Decanoyl-[acp] + Malonyl-[acyl-carrier protein] => 3-Oxododecanoyl-[acp]. Decanoyl-[acp] + Malonyl-[acyl-carrier protein] <=> 3-Oxododecanoyl-[acp] + CO2 + Acyl-carrier protein (R04963, EC 2.3.1.179, 2.3.1.85). Catalysed by fatty acid synthase, animal type: FASN; 3-oxoacyl-[acyl-carrier-protein] synthase II: OXSM.
18) 3-Oxododecanoyl-[acp] => (3R)-3-Hydroxydodecanoyl-[acyl-carrier protein]. (3R)-3-Hydroxydodecanoyl-[acyl-carrier protein] + NADP+ <=> 3-Oxododecanoyl-[acp] + NADPH + H+ (R04964, EC 2.3.1.85, 1.1.1.-). Catalysed by fatty acid synthase, animal type: FASN; carbonyl reductase 4 / 3-oxoacyl-[acyl-carrier protein] reductase beta subunit: CBR4.
19) (3R)-3-Hydroxydodecanoyl-[acyl-carrier protein] => trans-Dodec-2-enoyl-[acp]. (3R)-3-Hydroxydodecanoyl-[acyl-carrier protein] <=> trans-Dodec-2-enoyl-[acp] + H2O (R04965, EC 2.3.1.85, 4.2.1.-). Catalysed by fatty acid synthase, animal type: FASN; 3-hydroxyacyl-thioester dehydratase, animal type: RPP14, HTD2.
20) trans-Dodec-2-enoyl-[acp] => Dodecanoyl-[acyl-carrier protein]. Dodecanoyl-[acyl-carrier protein] + NADP+ <=> trans-Dodec-2-enoyl-[acp] + NADPH + H+ (R04725, EC 2.3.1.85, 1.3.1.-). Catalysed by fatty acid synthase, animal type: FASN; mitochondrial enoyl-[acyl-carrier protein] reductase / trans-2-enoyl-CoA reductase: MECR.
21) Dodecanoyl-[acyl-carrier protein] + Malonyl-[acyl-carrier protein] => 3-Oxotetradecanoyl-[acp]. Dodecanoyl-[acyl-carrier protein] + Malonyl-[acyl-carrier protein] <=> 3-Oxotetradecanoyl-[acp] + CO2 + Acyl-carrier protein (R04726, EC 2.3.1.179, 2.3.1.85). Catalysed by fatty acid synthase, animal type: FASN; 3-oxoacyl-[acyl-carrier-protein] synthase II: OXSM.
22) 3-Oxotetradecanoyl-[acp] => (3R)-3-Hydroxytetradecanoyl-[acyl-carrier protein]. (3R)-3-Hydroxytetradecanoyl-[acyl-carrier protein] + NADP+ <=> 3-Oxotetradecanoyl-[acp] + NADPH + H+ (R04566, EC 2.3.1.85, 1.1.1.-). Catalysed by fatty acid synthase, animal type: FASN; carbonyl reductase 4 / 3-oxoacyl-[acyl-carrier protein] reductase beta subunit: CBR4.
23) (3R)-3-Hydroxytetradecanoyl-[acyl-carrier protein] => trans-Tetradec-2-enoyl-[acp]. (3R)-3-Hydroxytetradecanoyl-[acyl-carrier protein] <=> trans-Tetradec-2-enoyl-[acp] + H2O (R04568, EC 2.3.1.85, 4.2.1.-). Catalysed by fatty acid synthase, animal type: FASN; 3-hydroxyacyl-thioester dehydratase, animal type: RPP14, HTD2.
24) trans-Tetradec-2-enoyl-[acp] => Tetradecanoyl-[acp]. Tetradecanoyl-[acp] + NADP+ <=> trans-Tetradec-2-enoyl-[acp] + NADPH + H+ (R04967, EC 2.3.1.85, 1.3.1.-). Catalysed by fatty acid synthase, animal type: FASN; mitochondrial enoyl-[acyl-carrier protein] reductase / trans-2-enoyl-CoA reductase: MECR.
25) Tetradecanoyl-[acp] + Malonyl-[acyl-carrier protein] => 3-Oxohexadecanoyl-[acp]. Tetradecanoyl-[acp] + Malonyl-[acyl-carrier protein] <=> 3-Oxohexadecanoyl-[acp] + CO2 + Acyl-carrier protein (R04968, EC 2.3.1.179, 2.3.1.85). Catalysed by fatty acid synthase, animal type: FASN; 3-oxoacyl-[acyl-carrier-protein] synthase II: OXSM.
26) 3-Oxohexadecanoyl-[acp] => (3R)-3-Hydroxypalmitoyl-[acyl-carrier protein]. (3R)-3-Hydroxypalmitoyl-[acyl-carrier protein] + NADP+ <=> 3-Oxohexadecanoyl-[acp] + NADPH + H+ (R04543, EC 2.3.1.85, 1.1.1.-). Catalysed by fatty acid synthase, animal type: FASN; carbonyl reductase 4 / 3-oxoacyl-[acyl-carrier protein] reductase beta subunit: CBR4.
27) (3R)-3-Hydroxypalmitoyl-[acyl-carrier protein] => trans-Hexadec-2-enoyl-[acp]. (3R)-3-Hydroxypalmitoyl-[acyl-carrier protein] <=> trans-Hexadec-2-enoyl-[acp] + H2O (R04544, EC 2.3.1.85, 4.2.1.-). Catalysed by fatty acid synthase, animal type: FASN; 3-hydroxyacyl-thioester dehydratase, animal type: RPP14, HTD2.
28) trans-Hexadec-2-enoyl-[acp] => Hexadecanoyl-[acp]. Hexadecanoyl-[acp] + NADP+ <=> trans-Hexadec-2-enoyl-[acp] + NADPH + H+ (R04970, EC 2.3.1.85, 1.3.1.-). Catalysed by fatty acid synthase, animal type: FASN; mitochondrial enoyl-[acyl-carrier protein] reductase / trans-2-enoyl-CoA reductase: MECR.

beta-Oxidation (module M00087, complete in this genome):
1) Palmitoyl-CoA => trans-Hexadec-2-enoyl-CoA. Palmitoyl-CoA + FAD <=> trans-Hexadec-2-enoyl-CoA + FADH2 (R01279, EC 1.3.3.6, 1.3.8.7, 1.3.8.8, 1.3.8.9). Catalysed by acyl-CoA oxidase: ACOX1 (454895), ACOX3 (461115); acyl-CoA dehydrogenase: ACADM (469356); long-chain-acyl-CoA dehydrogenase: ACADL (459914); very long chain acyl-CoA dehydrogenase: ACADVL (455237).
2) trans-Hexadec-2-enoyl-CoA <=> (S)-3-Hydroxyhexadecanoyl-CoA. (S)-3-Hydroxyhexadecanoyl-CoA <=> trans-Hexadec-2-enoyl-CoA + H2O (R04738, EC 4.2.1.17). Catalysed by enoyl-CoA hydratase: ECHS1 (747936); enoyl-CoA hydratase / 3-hydroxyacyl-CoA dehydrogenase / 3,2-trans-enoyl-CoA isomerase: EHHADH (460996); enoyl-CoA hydratase / long-chain 3-hydroxyacyl-CoA dehydrogenase: HADHA (459079).
3) (S)-3-Hydroxyhexadecanoyl-CoA <=> 3-Oxopalmitoyl-CoA. (S)-3-Hydroxyhexadecanoyl-CoA + NAD+ <=> 3-Oxopalmitoyl-CoA + NADH + H+ (R04737, EC 1.1.1.211, 1.1.1.35). Catalysed by 3-hydroxyacyl-CoA dehydrogenase: HADH (461424); enoyl-CoA hydratase / 3-hydroxyacyl-CoA dehydrogenase / 3,2-trans-enoyl-CoA isomerase: EHHADH; enoyl-CoA hydratase / long-chain 3-hydroxyacyl-CoA dehydrogenase: HADHA.
4) 3-Oxopalmitoyl-CoA <=> Tetradecanoyl-CoA + Acetyl-CoA. Tetradecanoyl-CoA + Acetyl-CoA <=> CoA + 3-Oxopalmitoyl-CoA (R03991, EC 2.3.1.16). Catalysed by acetyl-CoA acyltransferase 2: ACAA2 (455414); acetyl-CoA acyltransferase: HADHB (459080); acetyl-CoA acyltransferase 1: ACAA1 (460268).
5) Tetradecanoyl-CoA => trans-Tetradec-2-enoyl-CoA. Tetradecanoyl-CoA + FAD <=> trans-Tetradec-2-enoyl-CoA + FADH2 (R03990, EC 1.3.3.6, 1.3.8.7, 1.3.8.8, 1.3.8.9). Catalysed by acyl-CoA oxidase: ACOX1, ACOX3; acyl-CoA dehydrogenase: ACADM; long-chain-acyl-CoA dehydrogenase: ACADL; very long chain acyl-CoA dehydrogenase: ACADVL.
6) trans-Tetradec-2-enoyl-CoA <=> (S)-3-Hydroxytetradecanoyl-CoA. (S)-3-Hydroxytetradecanoyl-CoA <=> trans-Tetradec-2-enoyl-CoA + H2O (R04740, EC 4.2.1.17). Catalysed by enoyl-CoA hydratase: ECHS1; enoyl-CoA hydratase / 3-hydroxyacyl-CoA dehydrogenase / 3,2-trans-enoyl-CoA isomerase: EHHADH; enoyl-CoA hydratase / long-chain 3-hydroxyacyl-CoA dehydrogenase: HADHA.
7) (S)-3-Hydroxytetradecanoyl-CoA <=> 3-Oxotetradecanoyl-CoA. (S)-3-Hydroxytetradecanoyl-CoA + NAD+ <=> 3-Oxotetradecanoyl-CoA + NADH (R04739, EC 1.1.1.211, 1.1.1.35). Catalysed by 3-hydroxyacyl-CoA dehydrogenase: HADH; enoyl-CoA hydratase / 3-hydroxyacyl-CoA dehydrogenase / 3,2-trans-enoyl-CoA isomerase: EHHADH; enoyl-CoA hydratase / long-chain 3-hydroxyacyl-CoA dehydrogenase: HADHA.
8) 3-Oxotetradecanoyl-CoA <=> Lauroyl-CoA + Acetyl-CoA. Lauroyl-CoA + Acetyl-CoA <=> CoA + 3-Oxotetradecanoyl-CoA (R03858, EC 2.3.1.16). Catalysed by acetyl-CoA acyltransferase 2: ACAA2; acetyl-CoA acyltransferase: HADHB; acetyl-CoA acyltransferase 1: ACAA1.
9) Lauroyl-CoA => 2-trans-Dodecenoyl-CoA. Lauroyl-CoA + FAD <=> 2-trans-Dodecenoyl-CoA + FADH2 (R03857, EC 1.3.3.6, 1.3.8.7, 1.3.8.8). Catalysed by acyl-CoA oxidase: ACOX1, ACOX3; acyl-CoA dehydrogenase: ACADM; long-chain-acyl-CoA dehydrogenase: ACADL.
10) 2-trans-Dodecenoyl-CoA <=> (S)-3-Hydroxydodecanoyl-CoA. (S)-3-Hydroxydodecanoyl-CoA <=> 2-trans-Dodecenoyl-CoA + H2O (R04170, EC 4.2.1.17). Catalysed by enoyl-CoA hydratase: ECHS1; enoyl-CoA hydratase / 3-hydroxyacyl-CoA dehydrogenase / 3,2-trans-enoyl-CoA isomerase: EHHADH; enoyl-CoA hydratase / long-chain 3-hydroxyacyl-CoA dehydrogenase: HADHA.
11) (S)-3-Hydroxydodecanoyl-CoA <=> 3-Oxododecanoyl-CoA. (S)-3-Hydroxydodecanoyl-CoA + NAD+ <=> 3-Oxododecanoyl-CoA + NADH + H+ (R04741, EC 1.1.1.211, 1.1.1.35). Catalysed by 3-hydroxyacyl-CoA dehydrogenase: HADH; enoyl-CoA hydratase / 3-hydroxyacyl-CoA dehydrogenase / 3,2-trans-enoyl-CoA isomerase: EHHADH; enoyl-CoA hydratase / long-chain 3-hydroxyacyl-CoA dehydrogenase: HADHA.
12) 3-Oxododecanoyl-CoA <=> Decanoyl-CoA + Acetyl-CoA. Decanoyl-CoA + Acetyl-CoA <=> CoA + 3-Oxododecanoyl-CoA (R04742, EC 2.3.1.16). Catalysed by acetyl-CoA acyltransferase 2: ACAA2; acetyl-CoA acyltransferase: HADHB; acetyl-CoA acyltransferase 1: ACAA1.
13) Decanoyl-CoA => trans-Dec-2-enoyl-CoA. Decanoyl-CoA + FAD <=> trans-Dec-2-enoyl-CoA + FADH2 (R04754, EC 1.3.3.6, 1.3.8.7, 1.3.8.8). Catalysed by acyl-CoA oxidase: ACOX1, ACOX3; acyl-CoA dehydrogenase: ACADM; long-chain-acyl-CoA dehydrogenase: ACADL.
14) trans-Dec-2-enoyl-CoA <=> (S)-Hydroxydecanoyl-CoA. (S)-Hydroxydecanoyl-CoA <=> trans-Dec-2-enoyl-CoA + H2O (R04744, EC 4.2.1.17). Catalysed by enoyl-CoA hydratase: ECHS1; enoyl-CoA hydratase / 3-hydroxyacyl-CoA dehydrogenase / 3,2-trans-enoyl-CoA isomerase: EHHADH; enoyl-CoA hydratase / long-chain 3-hydroxyacyl-CoA dehydrogenase: HADHA.
15) (S)-Hydroxydecanoyl-CoA <=> 3-Oxodecanoyl-CoA. (S)-Hydroxydecanoyl-CoA + NAD+ <=> 3-Oxodecanoyl-CoA + NADH + H+ (R04743, EC 1.1.1.211, 1.1.1.35). Catalysed by 3-hydroxyacyl-CoA dehydrogenase: HADH; enoyl-CoA hydratase / 3-hydroxyacyl-CoA dehydrogenase / 3,2-trans-enoyl-CoA isomerase: EHHADH; enoyl-CoA hydratase / long-chain 3-hydroxyacyl-CoA dehydrogenase: HADHA.
16) 3-Oxodecanoyl-CoA <=> Octanoyl-CoA + Acetyl-CoA. Octanoyl-CoA + Acetyl-CoA <=> CoA + 3-Oxodecanoyl-CoA (R03778, EC 2.3.1.16). Catalysed by acetyl-CoA acyltransferase 2: ACAA2; acetyl-CoA acyltransferase: HADHB; acetyl-CoA acyltransferase 1: ACAA1.
17) Octanoyl-CoA => trans-Oct-2-enoyl-CoA. Octanoyl-CoA + FAD <=> trans-Oct-2-enoyl-CoA + FADH2 (R03777, EC 1.3.3.6, 1.3.8.7, 1.3.8.8). Catalysed by acyl-CoA oxidase: ACOX1, ACOX3; acyl-CoA dehydrogenase: ACADM; long-chain-acyl-CoA dehydrogenase: ACADL.
18) trans-Oct-2-enoyl-CoA <=> (S)-3-Hydroxyoctanoyl-CoA. (S)-3-Hydroxyoctanoyl-CoA <=> trans-Oct-2-enoyl-CoA + H2O (R04746, EC 4.2.1.17). Catalysed by enoyl-CoA hydratase: ECHS1; enoyl-CoA hydratase / 3-hydroxyacyl-CoA dehydrogenase / 3,2-trans-enoyl-CoA isomerase: EHHADH; enoyl-CoA hydratase / long-chain 3-hydroxyacyl-CoA dehydrogenase: HADHA.
19) (S)-3-Hydroxyoctanoyl-CoA <=> 3-Oxooctanoyl-CoA. (S)-3-Hydroxyoctanoyl-CoA + NAD+ <=> 3-Oxooctanoyl-CoA + NADH + H+ (R04745, EC 1.1.1.211, 1.1.1.35). Catalysed by 3-hydroxyacyl-CoA dehydrogenase: HADH; enoyl-CoA hydratase / 3-hydroxyacyl-CoA dehydrogenase / 3,2-trans-enoyl-CoA isomerase: EHHADH; enoyl-CoA hydratase / long-chain 3-hydroxyacyl-CoA dehydrogenase: HADHA.
20) 3-Oxooctanoyl-CoA <=> Hexanoyl-CoA + Acetyl-CoA. Hexanoyl-CoA + Acetyl-CoA <=> CoA + 3-Oxooctanoyl-CoA (R04747, EC 2.3.1.16). Catalysed by acetyl-CoA acyltransferase 2: ACAA2; acetyl-CoA acyltransferase: HADHB; acetyl-CoA acyltransferase 1: ACAA1.
21) Hexanoyl-CoA => trans-Hex-2-enoyl-CoA. Hexanoyl-CoA + FAD <=> trans-Hex-2-enoyl-CoA + FADH2 (R04751, EC 1.3.3.6, 1.3.8.1, 1.3.8.5, 1.3.8.7, 1.3.8.8). Catalysed by acyl-CoA oxidase: ACOX1, ACOX3; butyryl-CoA dehydrogenase: ACADS (742921); acyl-CoA dehydrogenase: ACADM; long-chain-acyl-CoA dehydrogenase: ACADL; short-chain 2-methylacyl-CoA dehydrogenase: ACADSB (745464).
22) trans-Hex-2-enoyl-CoA <=> (S)-Hydroxyhexanoyl-CoA. (S)-Hydroxyhexanoyl-CoA <=> trans-Hex-2-enoyl-CoA + H2O (R04749, EC 4.2.1.17). Catalysed by enoyl-CoA hydratase: ECHS1; enoyl-CoA hydratase / 3-hydroxyacyl-CoA dehydrogenase / 3,2-trans-enoyl-CoA isomerase: EHHADH; enoyl-CoA hydratase / long-chain 3-hydroxyacyl-CoA dehydrogenase: HADHA.
23) (S)-Hydroxyhexanoyl-CoA <=> 3-Oxohexanoyl-CoA. (S)-Hydroxyhexanoyl-CoA + NAD+ <=> 3-Oxohexanoyl-CoA + NADH + H+ (R04748, EC 1.1.1.211, 1.1.1.35). Catalysed by 3-hydroxyacyl-CoA dehydrogenase: HADH; enoyl-CoA hydratase / 3-hydroxyacyl-CoA dehydrogenase / 3,2-trans-enoyl-CoA isomerase: EHHADH; enoyl-CoA hydratase / long-chain 3-hydroxyacyl-CoA dehydrogenase: HADHA.
